One subsystem of EMBL GEMs Parabacteroides goldsteinii DSM 19448 WAL 12034, a genome-scale metabolic model of Parabacteroides goldsteinii DSM 19448 WAL 12034: 4 reactions and 7 genes.
The model file names no subsystems; reactions are grouped by the subsystem or pathway that their identifiers have in BiGG, VMH, KEGG or MetaCyc, so a group may be only a fragment of its pathway.

reaction | equation | compartment | EC | gene rule | PMID
2-oxoglutarate synthase (rev) | 2-Oxoglutarate + CoA + H+ + Oxidized ferredoxin -> CO2 + Succinyl-CoA + Reduced ferredoxin | cytosol | 1.2.7.3 | - | -
Pyruvate carboxylase | ATP + Bicarbonate + Pyruvate -> ADP + H+ + Oxaloacetate + Phosphate | cytosol | 6.4.1.1 | WP_007656521.1 or K6V26_RS10755 [WP_007657087_1] or K6V26_RS19905 [WP_046145584_1] or (WP_046145585.1 and WP_046145609.1) | -
Pyruvate dehydrogenase (dihydrolipoamide dehydrogenase) reversible | NAD+ + Dihydrolipoamide -> H+ + NADH + Lipoamide | cytosol | 1.8.1.4 | WP_046145888.1 or WP_046146998.1 | -
Oxoglutarate dehydrogenase (lipoamide) | 2-Oxoglutarate + H+ + Lipoamide <-> CO2 + S Succinyldihydrolipoamide | cytosol | 1.2.4.2 | - | -

Genes: WP_007656521.1, K6V26_RS10755, K6V26_RS19905, WP_046145585.1, WP_046145609.1, WP_046145888.1, WP_046146998.1

Subsystem: TCA cycle